A KEGG organism pathway
Organism: Listeria monocytogenes SLCC2540 (serotype 3b) (Prokaryotes > Bacteria > Bacilli > Listeria)
Genes are placed on KEGG's reference pathway by orthology. The organism may not use every step.

## Reaction sequence 1
1) Oxaloacetate + Acetyl-CoA <=> Citrate. Citrate + CoA <=> Acetyl-CoA + H2O + Oxaloacetate (R00351, EC 2.3.3.1, 2.3.3.5). Catalysed by citrate synthase: citZ (LMOSLCC2540_1647).
2) Citrate <=> Isocitrate. Citrate <=> cis-Aconitate + H2O (R01325, EC 4.2.1.3). Catalysed by aconitate hydratase: acnA (LMOSLCC2540_1721). Then: Isocitrate <=> cis-Aconitate + H2O (R01900, EC 4.2.1.3). Catalysed by aconitate hydratase: acnA. Alternatively: Citrate <=> Isocitrate (R01324, EC 4.2.1.3). Catalysed by aconitate hydratase: acnA.
3) Isocitrate => 2-Oxoglutarate. Isocitrate + NADP+ <=> Oxalosuccinate + NADPH + H+ (R01899, EC 1.1.1.42). Catalysed by isocitrate dehydrogenase: citC (LMOSLCC2540_1646). Then: Oxalosuccinate <=> 2-Oxoglutarate + CO2 (R00268, EC 1.1.1.42). Catalysed by isocitrate dehydrogenase: citC. Alternatively: Isocitrate + NADP+ <=> 2-Oxoglutarate + CO2 + NADPH + H+ (R00267, EC 1.1.1.42). Catalysed by isocitrate dehydrogenase: citC.

## Reaction sequence 2
1) Pyruvate + Thiamin diphosphate => 2-(alpha-Hydroxyethyl)thiamine diphosphate. Pyruvate + Thiamin diphosphate <=> 2-(alpha-Hydroxyethyl)thiamine diphosphate + CO2 (R00014, EC 1.2.4.1). Catalysed by pyruvate dehydrogenase E1 component subunit alpha: pdhA (LMOSLCC2540_1052); pyruvate dehydrogenase E1 component subunit beta: pdhB (LMOSLCC2540_1053).
2) 2-(alpha-Hydroxyethyl)thiamine diphosphate + Enzyme N6-(lipoyl)lysine <=> [Dihydrolipoyllysine-residue acetyltransferase] S-acetyldihydrolipoyllysine + Thiamin diphosphate (R03270, EC 1.2.4.1). Catalysed by pyruvate dehydrogenase E1 component subunit alpha: pdhA; pyruvate dehydrogenase E1 component subunit beta: pdhB.
3) [Dihydrolipoyllysine-residue acetyltransferase] S-acetyldihydrolipoyllysine <=> Acetyl-CoA + Enzyme N6-(dihydrolipoyl)lysine. Acetyl-CoA + Enzyme N6-(dihydrolipoyl)lysine <=> CoA + [Dihydrolipoyllysine-residue acetyltransferase] S-acetyldihydrolipoyllysine (R02569, EC 2.3.1.12). Catalysed by pyruvate dehydrogenase E2 component (dihydrolipoyllysine-residue acetyltransferase): pdhC (LMOSLCC2540_1054).
* Alternative to steps 1-3: Pyruvate => Acetyl-CoA. Pyruvate + CoA + NAD+ <=> Acetyl-CoA + CO2 + NADH + H+ (R00209, EC 1.2.1.104). Catalysed by pyruvate dehydrogenase E1 component subunit alpha: pdhA; pyruvate dehydrogenase E1 component subunit beta: pdhB; dihydrolipoyl dehydrogenase: pdhD (LMOSLCC2540_1055), LMOSLCC2540_1421; pyruvate dehydrogenase E2 component (dihydrolipoyllysine-residue acetyltransferase): pdhC. Alternatively: 2 Reduced ferredoxin + Acetyl-CoA + CO2 + 2 H+ <=> 2 Oxidized ferredoxin + Pyruvate + CoA (R01196, EC 1.2.7.1). Catalysed by pyruvate-ferredoxin/flavodoxin oxidoreductase: LMOSLCC2540_0826. Alternatively: Pyruvate + CoA + Oxidized flavodoxin <=> Acetyl-CoA + CO2 + Reduced flavodoxin (R10866, EC 1.2.8.1). Catalysed by pyruvate-ferredoxin/flavodoxin oxidoreductase: LMOSLCC2540_0826.
4) Enzyme N6-(dihydrolipoyl)lysine <=> Enzyme N6-(lipoyl)lysine. Enzyme N6-(dihydrolipoyl)lysine + NAD+ <=> Enzyme N6-(lipoyl)lysine + NADH + H+ (R07618, EC 1.8.1.4). Catalysed by dihydrolipoyl dehydrogenase: pdhD, LMOSLCC2540_1421.

## Further reactions
* Fumarate <=> (S)-Malate. (S)-Malate <=> Fumarate + H2O (R01082, EC 4.2.1.2). Catalysed by fumarate hydratase, class II: fumC (LMOSLCC2540_2324).
* Pyruvate => Oxaloacetate. ATP + Pyruvate + HCO3- <=> ADP + Orthophosphate + Oxaloacetate (R00344, EC 6.4.1.1). Catalysed by pyruvate carboxylase: pycA (LMOSLCC2540_1068).

## Compounds on the reference map, across all species
Pyruvate; Acetyl-CoA; 2-Oxoglutarate; Oxaloacetate; Succinate; Thiamin diphosphate; Phosphoenolpyruvate; Succinyl-CoA; Fumarate; (S)-Malate; Citrate; Isocitrate; cis-Aconitate; 2-(alpha-Hydroxyethyl)thiamine diphosphate; Oxalosuccinate; 3-Carboxy-1-hydroxypropyl-ThPP; Enzyme N6-(lipoyl)lysine; Enzyme N6-(dihydrolipoyl)lysine; [Dihydrolipoyllysine-residue succinyltransferase] S-succinyldihydrolipoyllysine; [Dihydrolipoyllysine-residue acetyltransferase] S-acetyldihydrolipoyllysine

This pathway is Citrate cycle (TCA cycle) - Listeria monocytogenes SLCC2540 (serotype 3b).
KEGG pathway lmot00020
Class: Metabolism > Carbohydrate metabolism

The citrate cycle (TCA cycle, Krebs cycle) is an important aerobic pathway for the final steps of the oxidation of carbohydrates and fatty acids. The cycle starts with acetyl-CoA, the activated form of acetate, derived from glycolysis and pyruvate oxidation for carbohydrates and from beta oxidation of fatty acids. The two-carbon acetyl group in acetyl-CoA is transferred to the four-carbon compound of oxaloacetate to form the six-carbon compound of citrate. In a series of reactions two carbons in citrate are oxidized to CO2 and the reaction pathway supplies NADH for use in the oxidative phosphorylation and other metabolic processes. The pathway also supplies important precursor metabolites including 2-oxoglutarate. At the end of the cycle the remaining four-carbon part is transformed back to oxaloacetate. According to the genome sequence data, many organisms seem to lack genes for the full cycle, but contain genes for specific segments.

## Modules complete in this genome
* Citrate cycle, first carbon oxidation, oxaloacetate => 2-oxoglutarate (M00010)
* Pyruvate oxidation, pyruvate => acetyl-CoA (M00307)

## Related pathways
* Glycolysis / Gluconeogenesis; Fatty acid biosynthesis; Fatty acid degradation; Oxidative phosphorylation; Arginine biosynthesis; Alanine, aspartate and glutamate metabolism; Valine, leucine and isoleucine degradation; Tyrosine metabolism; D-Amino acid metabolism; Glyoxylate and dicarboxylate metabolism
